Biosynthesis of cofactors - Pectobacterium atrosepticum JG10-08 (part 1 of 2)
KEGG pathway patr01240
Organism: Pectobacterium atrosepticum JG10-08 (Prokaryotes > Bacteria > Enterobacteria > Pectobacterium)
Genes are placed on KEGG's reference pathway by orthology. The organism may not use every step.
Class: Pathway map

## Heme biosynthesis, plants and bacteria, glutamate => heme (module M00121, complete in this genome)
1. L-Glutamate => L-Glutamyl-tRNA(Glu). tRNA(Glu) + L-Glutamate + ATP <=> L-Glutamyl-tRNA(Glu) + Diphosphate + AMP (R05578, EC 6.1.1.17). Catalysed by glutamyl-tRNA synthetase: gltX (EV46_16325).
2. L-Glutamyl-tRNA(Glu) => (S)-4-Amino-5-oxopentanoate. L-Glutamyl-tRNA(Glu) + NADPH + H+ <=> (S)-4-Amino-5-oxopentanoate + tRNA(Glu) + NADP+ (R04109, EC 1.2.1.70). Catalysed by glutamyl-tRNA reductase: hemA (EV46_10485).
3. (S)-4-Amino-5-oxopentanoate => 5-Aminolevulinate. 5-Aminolevulinate <=> (S)-4-Amino-5-oxopentanoate (R02272, EC 5.4.3.8). Catalysed by glutamate-1-semialdehyde 2,1-aminomutase: EV46_16425.
4. 5-Aminolevulinate => Porphobilinogen. 2 5-Aminolevulinate <=> Porphobilinogen + 2 H2O (R00036, EC 4.2.1.24). Catalysed by porphobilinogen synthase: EV46_01055.
5. Porphobilinogen => Hydroxymethylbilane. 4 Porphobilinogen + H2O <=> Hydroxymethylbilane + 4 Ammonia (R00084, EC 2.5.1.61). Catalysed by hydroxymethylbilane synthase: hemC (EV46_20865).
6. Hydroxymethylbilane => Uroporphyrinogen III. Hydroxymethylbilane <=> Uroporphyrinogen III + H2O (R03165, EC 4.2.1.75). Catalysed by uroporphyrinogen-III synthase: hemD (EV46_20870).
7. Uroporphyrinogen III => Coproporphyrinogen III. Uroporphyrinogen III <=> Coproporphyrinogen III + 4 CO2 (R03197, EC 4.1.1.37). Catalysed by uroporphyrinogen decarboxylase: hemE (EV46_01275).
8. Coproporphyrinogen III => Protoporphyrinogen IX. Coproporphyrinogen III + Oxygen <=> Protoporphyrinogen IX + 2 CO2 + 2 H2O (R03220, EC 1.3.3.3). Catalysed by coproporphyrinogen III oxidase: EV46_04020. Alternatively: Coproporphyrinogen III + 2 S-Adenosyl-L-methionine <=> Protoporphyrinogen IX + 2 CO2 + 2 L-Methionine + 2 5'-Deoxyadenosine (R06895, EC 1.3.98.3). Catalysed by oxygen-independent coproporphyrinogen III oxidase: EV46_00140.
9. Protoporphyrinogen IX => Protoporphyrin. Protoporphyrinogen IX + 3 Quinone <=> Protoporphyrin + 3 Hydroquinone (R09489, EC 1.3.5.3). Catalysed by menaquinone-dependent protoporphyrinogen oxidase: EV46_01100.
10. Protoporphyrin => Heme. Protoporphyrin + Fe2+ <=> Heme + 2 H+ (R00310, EC 4.98.1.1). Catalysed by protoporphyrin/coproporphyrin ferrochelatase: EV46_05945.

## Pimeloyl-ACP biosynthesis, BioC-BioH pathway, malonyl-ACP => pimeloyl-ACP (module M00572, complete in this genome)
1. Malonyl-[acyl-carrier protein] => Malonyl-[acp] methyl ester. S-Adenosyl-L-methionine + Malonyl-[acyl-carrier protein] <=> S-Adenosyl-L-homocysteine + Malonyl-[acp] methyl ester (R09543, EC 2.1.1.197). Catalysed by malonyl-CoA O-methyltransferase: EV46_13820.
2. Malonyl-[acp] methyl ester => 3-Ketoglutaryl-[acp] methyl ester. Malonyl-[acp] methyl ester + Malonyl-[acyl-carrier protein] <=> 3-Ketoglutaryl-[acp] methyl ester + CO2 + Acyl-carrier protein (R10115, EC 2.3.1.179, 2.3.1.41). Catalysed by 3-oxoacyl-[acyl-carrier-protein] synthase I: EV46_15145, EV46_22370; 3-oxoacyl-[acyl-carrier-protein] synthase II: EV46_04890, EV46_08620, EV46_14450, EV46_22355.
3. 3-Ketoglutaryl-[acp] methyl ester => 3-Hydroxyglutaryl-[acp] methyl ester. 3-Ketoglutaryl-[acp] methyl ester + NADPH + H+ <=> 3-Hydroxyglutaryl-[acp] methyl ester + NADP+ (R10116, EC 1.1.1.100). Catalysed by 3-oxoacyl-[acyl-carrier protein] reductase: EV46_06075, EV46_06080, fabG (EV46_08610), fabG (EV46_22360).
4. 3-Hydroxyglutaryl-[acp] methyl ester => Enoylglutaryl-[acp] methyl ester. 3-Hydroxyglutaryl-[acp] methyl ester <=> Enoylglutaryl-[acp] methyl ester + H2O (R10117, EC 4.2.1.59). Catalysed by 3-hydroxyacyl-[acyl-carrier-protein] dehydratase: EV46_05330.
5. Enoylglutaryl-[acp] methyl ester => Glutaryl-[acp] methyl ester. Enoylglutaryl-[acp] methyl ester + NADPH + H+ <=> Glutaryl-[acp] methyl ester + NADP+ (R10118, EC 1.3.1.10). Catalysed by enoyl-[acyl-carrier protein] reductase I: EV46_09480.
6. Glutaryl-[acp] methyl ester => 3-Ketopimeloyl-[acp] methyl ester. Glutaryl-[acp] methyl ester + Malonyl-[acyl-carrier protein] <=> 3-Ketopimeloyl-[acp] methyl ester + CO2 + Acyl-carrier protein (R10119, EC 2.3.1.179, 2.3.1.41). Catalysed by 3-oxoacyl-[acyl-carrier-protein] synthase I: EV46_15145, EV46_22370; 3-oxoacyl-[acyl-carrier-protein] synthase II: EV46_04890, EV46_08620, EV46_14450, EV46_22355.
7. 3-Ketopimeloyl-[acp] methyl ester => 3-Hydroxypimeloyl-[acp] methyl ester. 3-Ketopimeloyl-[acp] methyl ester + NADPH + H+ <=> 3-Hydroxypimeloyl-[acp] methyl ester + NADP+ (R10120, EC 1.1.1.100). Catalysed by 3-oxoacyl-[acyl-carrier protein] reductase: EV46_06075, EV46_06080, fabG.
8. 3-Hydroxypimeloyl-[acp] methyl ester => Enoylpimeloyl-[acp] methyl ester. 3-Hydroxypimeloyl-[acp] methyl ester <=> Enoylpimeloyl-[acp] methyl ester + H2O (R10121, EC 4.2.1.59). Catalysed by 3-hydroxyacyl-[acyl-carrier-protein] dehydratase: EV46_05330.
9. Enoylpimeloyl-[acp] methyl ester => Pimeloyl-[acyl-carrier protein] methyl ester. Enoylpimeloyl-[acp] methyl ester + NADPH + H+ <=> Pimeloyl-[acyl-carrier protein] methyl ester + NADP+ (R10122, EC 1.3.1.10). Catalysed by enoyl-[acyl-carrier protein] reductase I: EV46_09480.
10. Pimeloyl-[acyl-carrier protein] methyl ester => Pimeloyl-[acyl-carrier protein]. Pimeloyl-[acyl-carrier protein] methyl ester + H2O <=> Pimeloyl-[acyl-carrier protein] + Methanol (R09725, EC 3.1.1.85). Catalysed by pimeloyl-[acyl-carrier protein] methyl ester esterase: EV46_20565.

## Riboflavin biosynthesis, plants and bacteria, GTP => riboflavin/FMN/FAD (module M00125, complete in this genome)
1. GTP => 2,5-Diamino-6-(5-phospho-D-ribosylamino)pyrimidin-4(3H)-one. GTP + 4 H2O <=> Formate + 2,5-Diamino-6-(5-phospho-D-ribosylamino)pyrimidin-4(3H)-one + 2 Orthophosphate (R00425, EC 3.5.4.25). Catalysed by GTP cyclohydrolase II: ribA (EV46_09340).
2. 2,5-Diamino-6-(5-phospho-D-ribosylamino)pyrimidin-4(3H)-one => 5-Amino-6-(5'-phosphoribosylamino)uracil. 2,5-Diamino-6-(5-phospho-D-ribosylamino)pyrimidin-4(3H)-one + H2O <=> 5-Amino-6-(5'-phosphoribosylamino)uracil + Ammonia (R03459, EC 3.5.4.26). Catalysed by diaminohydroxyphosphoribosylaminopyrimidine deaminase / 5-amino-6-(5-phosphoribosylamino)uracil reductase: ribD (EV46_05675).
3. 5-Amino-6-(5'-phosphoribosylamino)uracil => 5-Amino-6-(5'-phospho-D-ribitylamino)uracil. 5-Amino-6-(5'-phospho-D-ribitylamino)uracil + NADP+ <=> 5-Amino-6-(5'-phosphoribosylamino)uracil + NADPH + H+ (R03458, EC 1.1.1.193). Catalysed by diaminohydroxyphosphoribosylaminopyrimidine deaminase / 5-amino-6-(5-phosphoribosylamino)uracil reductase: ribD.
4. 5-Amino-6-(5'-phospho-D-ribitylamino)uracil => 5-Amino-6-(1-D-ribitylamino)uracil. 5-Amino-6-(5'-phospho-D-ribitylamino)uracil + H2O <=> 5-Amino-6-(1-D-ribitylamino)uracil + Orthophosphate (R07280, EC 3.1.3.104). Catalysed by FMN hydrolase / 5-amino-6-(5-phospho-D-ribitylamino)uracil phosphatase: EV46_20825.
5. New starting compound: D-Ribulose 5-phosphate => L-3,4-Dihydroxybutan-2-one 4-phosphate. D-Ribulose 5-phosphate <=> L-3,4-Dihydroxybutan-2-one 4-phosphate + Formate (R07281, EC 4.1.99.12). Catalysed by 3,4-dihydroxy 2-butanone 4-phosphate synthase: ribB (EV46_04145).
6. 5-Amino-6-(1-D-ribitylamino)uracil + L-3,4-Dihydroxybutan-2-one 4-phosphate => 6,7-Dimethyl-8-(D-ribityl)lumazine. 5-Amino-6-(1-D-ribitylamino)uracil + L-3,4-Dihydroxybutan-2-one 4-phosphate <=> 6,7-Dimethyl-8-(D-ribityl)lumazine + 2 H2O + Orthophosphate (R04457, EC 2.5.1.78). Catalysed by 6,7-dimethyl-8-ribityllumazine synthase: ribH (EV46_05680).
7. 6,7-Dimethyl-8-(D-ribityl)lumazine => Riboflavin. 2 6,7-Dimethyl-8-(D-ribityl)lumazine <=> Riboflavin + 5-Amino-6-(1-D-ribitylamino)uracil (R00066, EC 2.5.1.9). Catalysed by riboflavin synthase: EV46_09240.
8. Riboflavin => FMN. ATP + Riboflavin <=> ADP + FMN (R00549, EC 2.7.1.26). Catalysed by riboflavin kinase / FMN adenylyltransferase: EV46_19010.
9. FMN => FAD. ATP + FMN <=> Diphosphate + FAD (R00161, EC 2.7.7.2). Catalysed by riboflavin kinase / FMN adenylyltransferase: EV46_19010.

## Menaquinone biosynthesis, chorismate (+ polyprenyl-PP) => menaquinol (module M00116, complete in this genome)
1. Chorismate <=> Isochorismate (R01717, EC 5.4.4.2). Catalysed by menaquinone-specific isochorismate synthase: EV46_06085.
2. Isochorismate => 2-Succinyl-5-enolpyruvyl-6-hydroxy-3-cyclohexene-1-carboxylate. Isochorismate + 2-Oxoglutarate <=> 2-Succinyl-5-enolpyruvyl-6-hydroxy-3-cyclohexene-1-carboxylate + CO2 (R08165, EC 2.2.1.9). Catalysed by 2-succinyl-5-enolpyruvyl-6-hydroxy-3-cyclohexene-1-carboxylate synthase: EV46_06090.
3. 2-Succinyl-5-enolpyruvyl-6-hydroxy-3-cyclohexene-1-carboxylate => (1R,6R)-6-Hydroxy-2-succinylcyclohexa-2,4-diene-1-carboxylate. 2-Succinyl-5-enolpyruvyl-6-hydroxy-3-cyclohexene-1-carboxylate <=> (1R,6R)-6-Hydroxy-2-succinylcyclohexa-2,4-diene-1-carboxylate + Pyruvate (R08166, EC 4.2.99.20). Catalysed by 2-succinyl-6-hydroxy-2,4-cyclohexadiene-1-carboxylate synthase: EV46_06095.
4. (1R,6R)-6-Hydroxy-2-succinylcyclohexa-2,4-diene-1-carboxylate => 2-Succinylbenzoate. 2-Succinylbenzoate + H2O <=> (1R,6R)-6-Hydroxy-2-succinylcyclohexa-2,4-diene-1-carboxylate (R04031, EC 4.2.1.113). Catalysed by o-succinylbenzoate synthase: EV46_06105, EV46_09935.
5. 2-Succinylbenzoate => 2-Succinylbenzoyl-CoA. ATP + 2-Succinylbenzoate + CoA <=> AMP + Diphosphate + 2-Succinylbenzoyl-CoA (R04030, EC 6.2.1.26). Catalysed by o-succinylbenzoate---CoA ligase: EV46_06110.
6. 2-Succinylbenzoyl-CoA => 1,4-Dihydroxy-2-naphthoyl-CoA. 2-Succinylbenzoyl-CoA <=> 1,4-Dihydroxy-2-naphthoyl-CoA + H2O (R07263, EC 4.1.3.36). Catalysed by naphthoate synthase: EV46_06100.
7. 1,4-Dihydroxy-2-naphthoyl-CoA => 1,4-Dihydroxy-2-naphthoate. 1,4-Dihydroxy-2-naphthoyl-CoA + H2O <=> 1,4-Dihydroxy-2-naphthoate + CoA (R07262, EC 3.1.2.28). Catalysed by 1,4-dihydroxy-2-naphthoyl-CoA hydrolase: EV46_08895.
8. 1,4-Dihydroxy-2-naphthoate + all-trans-Polyprenyl diphosphate => Demethylmenaquinol. all-trans-Polyprenyl diphosphate + 1,4-Dihydroxy-2-naphthoate <=> Demethylmenaquinol + Diphosphate + CO2 (R10757, EC 2.5.1.74). Catalysed by 1,4-dihydroxy-2-naphthoate polyprenyltransferase: EV46_21300.
9. Demethylmenaquinol => Menaquinol. Demethylmenaquinol + S-Adenosyl-L-methionine <=> Menaquinol + S-Adenosyl-L-homocysteine (R09736, EC 2.1.1.163). Catalysed by demethylmenaquinone methyltransferase / 2-methoxy-6-polyprenyl-1,4-benzoquinol methylase: ubiE (EV46_01020).

## Ubiquinone biosynthesis, prokaryotes, chorismate (+ polyprenyl-PP) => ubiquinol (module M00117, complete in this genome)
1. Chorismate <=> 4-Hydroxybenzoate. 4-Hydroxybenzoate + Pyruvate <=> Chorismate (R01302, EC 4.1.3.40). Catalysed by chorismate lyase: EV46_02720.
2. 4-Hydroxybenzoate + all-trans-Polyprenyl diphosphate => 4-Hydroxy-3-polyprenylbenzoate. all-trans-Polyprenyl diphosphate + 4-Hydroxybenzoate <=> 4-Hydroxy-3-polyprenylbenzoate + Diphosphate (R05000, EC 2.5.1.39). Catalysed by 4-hydroxybenzoate polyprenyltransferase: ubiA (EV46_02725).
3. 4-Hydroxy-3-polyprenylbenzoate => 2-Polyprenylphenol. 2-Polyprenylphenol + CO2 <=> 4-Hydroxy-3-polyprenylbenzoate (R04985, EC 4.1.1.98). Catalysed by 4-hydroxy-3-polyprenylbenzoate decarboxylase: EV46_01065; flavin prenyltransferase: EV46_15075.
4. 2-Polyprenylphenol => 2-Polyprenyl-6-hydroxyphenol. 2-Polyprenylphenol + NADPH + H+ + Oxygen <=> 2-Polyprenyl-6-hydroxyphenol + NADP+ + H2O (R08768, EC 1.14.13.240). Catalysed by 2-polyprenylphenol 6-hydroxylase: EV46_02375.
5. 2-Polyprenyl-6-hydroxyphenol => 2-Polyprenyl-6-methoxyphenol. 2-Polyprenyl-6-hydroxyphenol + S-Adenosyl-L-methionine <=> 2-Polyprenyl-6-methoxyphenol + S-Adenosyl-L-homocysteine (R08769, EC 2.1.1.222). Catalysed by 2-polyprenyl-6-hydroxyphenyl methylase / 3-demethylubiquinone-9 3-methyltransferase: EV46_06035.
6. 2-Polyprenyl-6-methoxyphenol => 2-Methoxy-6-all-trans-polyprenyl-1,4-benzoquinol. 2-Polyprenyl-6-methoxyphenol + Oxygen <=> 2-Methoxy-6-all-trans-polyprenyl-1,4-benzoquinol + H2O (R12658, EC 1.14.13.-). Catalysed by 2-octaprenyl-6-methoxyphenol hydroxylase: EV46_02380.
7. 2-Methoxy-6-all-trans-polyprenyl-1,4-benzoquinol => 5-Methoxy-2-methyl-3-(all-trans-polyprenyl)benzene-1,4-diol. S-Adenosyl-L-methionine + 2-Methoxy-6-all-trans-polyprenyl-1,4-benzoquinol <=> S-Adenosyl-L-homocysteine + 5-Methoxy-2-methyl-3-(all-trans-polyprenyl)benzene-1,4-diol (R09737, EC 2.1.1.201). Catalysed by demethylmenaquinone methyltransferase / 2-methoxy-6-polyprenyl-1,4-benzoquinol methylase: ubiE.
8. 5-Methoxy-2-methyl-3-(all-trans-polyprenyl)benzene-1,4-diol => 3-Demethylubiquinol. 5-Methoxy-2-methyl-3-(all-trans-polyprenyl)benzene-1,4-diol + Reduced acceptor + Oxygen <=> 3-Demethylubiquinol + Acceptor + H2O (R12067, EC 1.14.99.60). Catalysed by 3-demethoxyubiquinol 3-hydroxylase: ubiF (EV46_06640).
9. 3-Demethylubiquinol => Ubiquinol. S-Adenosyl-L-methionine + 3-Demethylubiquinol <=> S-Adenosyl-L-homocysteine + Ubiquinol (R12657, EC 2.1.1.64). Catalysed by 2-polyprenyl-6-hydroxyphenyl methylase / 3-demethylubiquinone-9 3-methyltransferase: EV46_06035.

## Tetrahydrofolate biosynthesis, GTP => THF (module M00126, complete in this genome)
1. GTP => Formamidopyrimidine nucleoside triphosphate. GTP + H2O <=> Formamidopyrimidine nucleoside triphosphate (R00428, EC 3.5.4.16). Catalysed by GTP cyclohydrolase IA: folE (EV46_13245).
2. Formamidopyrimidine nucleoside triphosphate => 2,5-Diaminopyrimidine nucleoside triphosphate. Formamidopyrimidine nucleoside triphosphate + H2O <=> 2,5-Diaminopyrimidine nucleoside triphosphate + Formate (R05046, EC 3.5.4.16). Catalysed by GTP cyclohydrolase IA: folE.
3. 2,5-Diaminopyrimidine nucleoside triphosphate <=> 2,5-Diamino-6-(5'-triphosphoryl-3',4'-trihydroxy-2'-oxopentyl)-amino-4-oxopyrimidine (R05048, EC 3.5.4.16). Catalysed by GTP cyclohydrolase IA: folE.
4. 2,5-Diamino-6-(5'-triphosphoryl-3',4'-trihydroxy-2'-oxopentyl)-amino-4-oxopyrimidine => 7,8-Dihydroneopterin 3'-triphosphate. 7,8-Dihydroneopterin 3'-triphosphate + H2O <=> 2,5-Diamino-6-(5'-triphosphoryl-3',4'-trihydroxy-2'-oxopentyl)-amino-4-oxopyrimidine (R04639, EC 3.5.4.16). Catalysed by GTP cyclohydrolase IA: folE.
5. 7,8-Dihydroneopterin 3'-triphosphate => Dihydroneopterin phosphate. 7,8-Dihydroneopterin 3'-triphosphate + H2O <=> Dihydroneopterin phosphate + Diphosphate (R04638, EC 3.6.1.67). Catalysed by dihydroneopterin triphosphate diphosphatase: nudB (EV46_12020).
6. Dihydroneopterin phosphate => 7,8-Dihydroneopterin. Reaction R04621. No gene is listed for this step.
* Alternative to steps 5-6: 7,8-Dihydroneopterin 3'-triphosphate => 7,8-Dihydroneopterin. 7,8-Dihydroneopterin 3'-triphosphate + 3 H2O <=> 7,8-Dihydroneopterin + 3 Orthophosphate (R04620, EC 3.1.3.1). Catalysed by alkaline phosphatase: EV46_20555.
7. 7,8-Dihydroneopterin => 6-(Hydroxymethyl)-7,8-dihydropterin. 7,8-Dihydroneopterin <=> Glycolaldehyde + 6-(Hydroxymethyl)-7,8-dihydropterin (R03504, EC 4.1.2.25). Catalysed by 7,8-dihydroneopterin aldolase/epimerase/oxygenase: folB (EV46_17815).
8. 6-(Hydroxymethyl)-7,8-dihydropterin => 6-Hydroxymethyl-7,8-dihydropterin diphosphate. ATP + 6-(Hydroxymethyl)-7,8-dihydropterin <=> AMP + 6-Hydroxymethyl-7,8-dihydropterin diphosphate (R03503, EC 2.7.6.3). Catalysed by 2-amino-4-hydroxy-6-hydroxymethyldihydropteridine diphosphokinase: EV46_16490.
9. From the product of step 7: 6-(Hydroxymethyl)-7,8-dihydropterin => Dihydropteroate. 6-(Hydroxymethyl)-7,8-dihydropterin + 4-Aminobenzoate <=> Dihydropteroate + H2O (R03066, EC 2.5.1.15). Catalysed by dihydropteroate synthase: folP (EV46_03020).
10. From the product of step 8: 6-Hydroxymethyl-7,8-dihydropterin diphosphate => Dihydropteroate. 6-Hydroxymethyl-7,8-dihydropterin diphosphate + 4-Aminobenzoate <=> Diphosphate + Dihydropteroate (R03067, EC 2.5.1.15). Catalysed by dihydropteroate synthase: folP.
11. Dihydropteroate => Dihydrofolate. ATP + Dihydropteroate + L-Glutamate <=> ADP + Orthophosphate + Dihydrofolate (R02237, EC 6.3.2.12, 6.3.2.17). Catalysed by dihydrofolate synthase / folylpolyglutamate synthase: EV46_15100.
12. Dihydrofolate <=> Tetrahydrofolate. Tetrahydrofolate + NAD+ <=> Dihydrofolate + NADH + H+ (R00936, EC 1.5.1.3). Catalysed by dihydrofolate reductase: folA (EV46_18955). Alternatively: Tetrahydrofolate + NADP+ <=> Dihydrofolate + NADPH + H+ (R00939, EC 1.5.1.3). Catalysed by dihydrofolate reductase: folA.

## Thiamine biosynthesis, prokaryotes, AIR (+ DXP/tyrosine) => TMP/TPP (module M00127, complete in this genome)
1. Sulfur-carrier protein => Adenylyl-[sulfur-carrier protein]. Sulfur-carrier protein + ATP <=> Adenylyl-[sulfur-carrier protein] + Diphosphate (R07459, EC 2.7.7.73). Catalysed by sulfur carrier protein ThiS adenylyltransferase: EV46_01250.
2. Adenylyl-[sulfur-carrier protein] => Thiocarboxy-[sulfur-carrier protein]. [Enzyme]-S-sulfanylcysteine + Adenylyl-[sulfur-carrier protein] + Reduced acceptor <=> AMP + Thiocarboxy-[sulfur-carrier protein] + [Enzyme]-cysteine + Acceptor (R07461, EC 2.8.1.4). Catalysed by tRNA uracil 4-sulfurtransferase: EV46_05715.
3. New starting compound: L-Tyrosine => Iminoglycine. L-Tyrosine + S-Adenosyl-L-methionine + Reduced acceptor <=> Iminoglycine + 4-Cresol + 5'-Deoxyadenosine + L-Methionine + Acceptor (R10246, EC 4.1.99.19). Catalysed by 2-iminoacetate synthase: thiH (EV46_01235).
4. 1-Deoxy-D-xylulose 5-phosphate + Iminoglycine + Thiocarboxy-[sulfur-carrier protein] => 2-[(2R,5Z)-2-Carboxy-4-methylthiazol-5(2H)-ylidene]ethyl phosphate. 1-Deoxy-D-xylulose 5-phosphate + Iminoglycine + Thiocarboxy-[sulfur-carrier protein] <=> 2-[(2R,5Z)-2-Carboxy-4-methylthiazol-5(2H)-ylidene]ethyl phosphate + Sulfur-carrier protein + 2 H2O (R10247, EC 2.8.1.10). Catalysed by thiazole synthase: EV46_01240.
5. 2-[(2R,5Z)-2-Carboxy-4-methylthiazol-5(2H)-ylidene]ethyl phosphate => 2-(2-Carboxy-4-methylthiazol-5-yl)ethyl phosphate. Reaction R09977. No gene is listed for this step.
6. New starting compound: Aminoimidazole ribotide => 4-Amino-2-methyl-5-(phosphooxymethyl)pyrimidine. Aminoimidazole ribotide + S-Adenosyl-L-methionine <=> 4-Amino-2-methyl-5-(phosphooxymethyl)pyrimidine + 5'-Deoxyadenosine + L-Methionine + Formate + CO (R03472, EC 4.1.99.17). Catalysed by phosphomethylpyrimidine synthase: EV46_01260.
7. 4-Amino-2-methyl-5-(phosphooxymethyl)pyrimidine => 4-Amino-5-hydroxymethyl-2-methylpyrimidine diphosphate. ATP + 4-Amino-2-methyl-5-(phosphooxymethyl)pyrimidine <=> ADP + 4-Amino-5-hydroxymethyl-2-methylpyrimidine diphosphate (R04509, EC 2.7.4.7). Catalysed by hydroxymethylpyrimidine/phosphomethylpyrimidine kinase: EV46_15835.
8. 4-Amino-5-hydroxymethyl-2-methylpyrimidine diphosphate + 2-(2-Carboxy-4-methylthiazol-5-yl)ethyl phosphate => Thiamin monophosphate. 4-Amino-5-hydroxymethyl-2-methylpyrimidine diphosphate + 2-(2-Carboxy-4-methylthiazol-5-yl)ethyl phosphate <=> Thiamin monophosphate + Diphosphate + CO2 (R10712, EC 2.5.1.3). Catalysed by thiamine-phosphate pyrophosphorylase: EV46_01255.
9. Thiamin monophosphate => Thiamin diphosphate. ATP + Thiamin monophosphate <=> ADP + Thiamin diphosphate (R00617, EC 2.7.4.16). Catalysed by thiamine-monophosphate kinase: EV46_05690.

## Siroheme biosynthesis, glutamyl-tRNA => siroheme (module M00846, complete in this genome)
1. L-Glutamyl-tRNA(Glu) => (S)-4-Amino-5-oxopentanoate. Reaction R04109 (hemA), as in step 2 of module M00121.
2. (S)-4-Amino-5-oxopentanoate => 5-Aminolevulinate. Reaction R02272 (EV46_16425), as in step 3 of module M00121.
3. 5-Aminolevulinate => Porphobilinogen. Reaction R00036 (EV46_01055), as in step 4 of module M00121.
4. Porphobilinogen => Hydroxymethylbilane. Reaction R00084 (hemC), as in step 5 of module M00121.
5. Hydroxymethylbilane => Uroporphyrinogen III. Reaction R03165 (hemD), as in step 6 of module M00121.
6. Uroporphyrinogen III => Precorrin 2. 2 S-Adenosyl-L-methionine + Uroporphyrinogen III <=> 2 S-Adenosyl-L-homocysteine + Precorrin 2 (R03194, EC 2.1.1.107). Catalysed by uroporphyrin-III C-methyltransferase / precorrin-2 dehydrogenase / sirohydrochlorin ferrochelatase: EV46_17580, cysG (EV46_20310); uroporphyrin-III C-methyltransferase: EV46_14775; uroporphyrin-III C-methyltransferase: EV46_20875.
7. Precorrin 2 => Sirohydrochlorin. Precorrin 2 + NAD+ <=> Sirohydrochlorin + NADH + H+ (R03947, EC 1.3.1.76). Catalysed by uroporphyrin-III C-methyltransferase / precorrin-2 dehydrogenase / sirohydrochlorin ferrochelatase: EV46_17580, cysG.
8. Sirohydrochlorin => Siroheme. Siroheme + 2 H+ <=> Fe2+ + Sirohydrochlorin (R02864, EC 4.99.1.4). Catalysed by uroporphyrin-III C-methyltransferase / precorrin-2 dehydrogenase / sirohydrochlorin ferrochelatase: EV46_17580, cysG.

## Ubiquinone biosynthesis, O2-independent, prokaryotes, chorismate (+ polyprenyl-PP) => ubiquinol (module M00989, complete in this genome)
1. Chorismate <=> 4-Hydroxybenzoate. Reaction R01302 (EV46_02720), as in step 1 of module M00117.
2. 4-Hydroxybenzoate + all-trans-Polyprenyl diphosphate => 4-Hydroxy-3-polyprenylbenzoate. Reaction R05000 (ubiA), as in step 2 of module M00117.
3. 4-Hydroxy-3-polyprenylbenzoate => 2-Polyprenylphenol. Reaction R04985 (EV46_01065, EV46_15075), as in step 3 of module M00117.
4. 2-Polyprenylphenol => 2-Polyprenyl-6-hydroxyphenol. 2-Polyprenylphenol + Prephenate + Acceptor <=> 2-Polyprenyl-6-hydroxyphenol + Phenylpyruvate + CO2 + Reduced acceptor (R13439, EC 1.97.1.15). Catalysed by 2-(all-trans-polyprenyl)phenol 6-hydroxylase (prephenate) UbiU: EV46_03115; 2-(all-trans-polyprenyl)phenol 6-hydroxylase (prephenate) UbiV: EV46_03110.
5. 2-Polyprenyl-6-hydroxyphenol => 2-Polyprenyl-6-methoxyphenol. Reaction R08769 (EV46_06035), as in step 5 of module M00117.
6. 2-Polyprenyl-6-methoxyphenol => 2-Methoxy-6-all-trans-polyprenyl-1,4-benzoquinol. 2-Polyprenyl-6-methoxyphenol + Prephenate + Acceptor <=> 2-Methoxy-6-all-trans-polyprenyl-1,4-benzoquinol + Phenylpyruvate + CO2 + Reduced acceptor (R13440, EC 1.97.1.15). Catalysed by 2-(all-trans-polyprenyl)phenol 6-hydroxylase (prephenate) UbiU: EV46_03115; 2-(all-trans-polyprenyl)phenol 6-hydroxylase (prephenate) UbiV: EV46_03110.
